ecModel_batch (SysBioChalmers/EnzymeConstrained_humanModels): Fatty acid activation (cytosolic) (part 4 of 4)
Organism: Homo sapiens
702 reactions and 5 genes.

reaction | equation | compartment | EC | gene rule | PMID
HMR_0381No4: (No4) | 0.0095785 prot_P33121 [extracellular] + pmet_HMR_0381 [cytosol] => (11Z,14Z,17Z)-eicosatrienoyl-CoA [cytosol] + AMP [cytosol] + PPi [cytosol] | several | - | ACSL1 | -
HMR_0381No5: (No5) | 0.0095785 prot_Q9ULC5 [extracellular] + pmet_HMR_0381 [cytosol] => (11Z,14Z,17Z)-eicosatrienoyl-CoA [cytosol] + AMP [cytosol] + PPi [cytosol] | several | - | ACSL5 | -
arm_HMR_0385: (arm) | 13,16,19-docosatrienoic acid + ATP + CoA => pmet_HMR_0385 | cytosol | - | ACSL4 or ACSL3 or SLC27A2 or ACSL1 or ACSL5 | -
HMR_0385No1: (No1) | 0.0095785 prot_O60488 [extracellular] + pmet_HMR_0385 [cytosol] => 13,16,19-docosatrienoyl-CoA [cytosol] + AMP [cytosol] + PPi [cytosol] | several | - | ACSL4 | -
arm_HMR_0385_REV: (reversible) (arm) | 13,16,19-docosatrienoyl-CoA + AMP + PPi => pmet_HMR_0385_REV | cytosol | - | ACSL4 or ACSL3 or SLC27A2 or ACSL1 or ACSL5 | -
HMR_0385_REVNo1: (reversible) (No1) | 0.00023148 prot_O60488 [extracellular] + pmet_HMR_0385_REV [cytosol] => 13,16,19-docosatrienoic acid [cytosol] + ATP [cytosol] + CoA [cytosol] | several | - | ACSL4 | -
HMR_0385_REVNo2: (reversible) (No2) | 0.00023148 prot_O95573 [extracellular] + pmet_HMR_0385_REV [cytosol] => 13,16,19-docosatrienoic acid [cytosol] + ATP [cytosol] + CoA [cytosol] | several | - | ACSL3 | -
HMR_0385_REVNo3: (reversible) (No3) | 0.00023148 prot_O14975 [extracellular] + pmet_HMR_0385_REV [cytosol] => 13,16,19-docosatrienoic acid [cytosol] + ATP [cytosol] + CoA [cytosol] | several | - | SLC27A2 | -
HMR_0385_REVNo4: (reversible) (No4) | 0.00023148 prot_P33121 [extracellular] + pmet_HMR_0385_REV [cytosol] => 13,16,19-docosatrienoic acid [cytosol] + ATP [cytosol] + CoA [cytosol] | several | - | ACSL1 | -
HMR_0385_REVNo5: (reversible) (No5) | 0.00023148 prot_Q9ULC5 [extracellular] + pmet_HMR_0385_REV [cytosol] => 13,16,19-docosatrienoic acid [cytosol] + ATP [cytosol] + CoA [cytosol] | several | - | ACSL5 | -
HMR_0385No2: (No2) | 0.0095785 prot_O95573 [extracellular] + pmet_HMR_0385 [cytosol] => 13,16,19-docosatrienoyl-CoA [cytosol] + AMP [cytosol] + PPi [cytosol] | several | - | ACSL3 | -
HMR_0385No3: (No3) | 0.0095785 prot_O14975 [extracellular] + pmet_HMR_0385 [cytosol] => 13,16,19-docosatrienoyl-CoA [cytosol] + AMP [cytosol] + PPi [cytosol] | several | - | SLC27A2 | -
HMR_0385No4: (No4) | 0.0095785 prot_P33121 [extracellular] + pmet_HMR_0385 [cytosol] => 13,16,19-docosatrienoyl-CoA [cytosol] + AMP [cytosol] + PPi [cytosol] | several | - | ACSL1 | -
HMR_0385No5: (No5) | 0.0095785 prot_Q9ULC5 [extracellular] + pmet_HMR_0385 [cytosol] => 13,16,19-docosatrienoyl-CoA [cytosol] + AMP [cytosol] + PPi [cytosol] | several | - | ACSL5 | -
arm_HMR_0389: (arm) | 10,13,16,19-docosatetraenoic acid + ATP + CoA => pmet_HMR_0389 | cytosol | - | ACSL4 or ACSL3 or SLC27A2 or ACSL1 or ACSL5 | -
HMR_0389No1: (No1) | 0.0095785 prot_O60488 [extracellular] + pmet_HMR_0389 [cytosol] => 10,13,16,19-docosatetraenoyl-CoA [cytosol] + AMP [cytosol] + PPi [cytosol] | several | - | ACSL4 | -
arm_HMR_0389_REV: (reversible) (arm) | 10,13,16,19-docosatetraenoyl-CoA + AMP + PPi => pmet_HMR_0389_REV | cytosol | - | ACSL4 or ACSL3 or SLC27A2 or ACSL1 or ACSL5 | -
HMR_0389_REVNo1: (reversible) (No1) | 0.00023148 prot_O60488 [extracellular] + pmet_HMR_0389_REV [cytosol] => 10,13,16,19-docosatetraenoic acid [cytosol] + ATP [cytosol] + CoA [cytosol] | several | - | ACSL4 | -
HMR_0389_REVNo2: (reversible) (No2) | 0.00023148 prot_O95573 [extracellular] + pmet_HMR_0389_REV [cytosol] => 10,13,16,19-docosatetraenoic acid [cytosol] + ATP [cytosol] + CoA [cytosol] | several | - | ACSL3 | -
HMR_0389_REVNo3: (reversible) (No3) | 0.00023148 prot_O14975 [extracellular] + pmet_HMR_0389_REV [cytosol] => 10,13,16,19-docosatetraenoic acid [cytosol] + ATP [cytosol] + CoA [cytosol] | several | - | SLC27A2 | -
HMR_0389_REVNo4: (reversible) (No4) | 0.00023148 prot_P33121 [extracellular] + pmet_HMR_0389_REV [cytosol] => 10,13,16,19-docosatetraenoic acid [cytosol] + ATP [cytosol] + CoA [cytosol] | several | - | ACSL1 | -
HMR_0389_REVNo5: (reversible) (No5) | 0.00023148 prot_Q9ULC5 [extracellular] + pmet_HMR_0389_REV [cytosol] => 10,13,16,19-docosatetraenoic acid [cytosol] + ATP [cytosol] + CoA [cytosol] | several | - | ACSL5 | -
HMR_0389No2: (No2) | 0.0095785 prot_O95573 [extracellular] + pmet_HMR_0389 [cytosol] => 10,13,16,19-docosatetraenoyl-CoA [cytosol] + AMP [cytosol] + PPi [cytosol] | several | - | ACSL3 | -
HMR_0389No3: (No3) | 0.0095785 prot_O14975 [extracellular] + pmet_HMR_0389 [cytosol] => 10,13,16,19-docosatetraenoyl-CoA [cytosol] + AMP [cytosol] + PPi [cytosol] | several | - | SLC27A2 | -
HMR_0389No4: (No4) | 0.0095785 prot_P33121 [extracellular] + pmet_HMR_0389 [cytosol] => 10,13,16,19-docosatetraenoyl-CoA [cytosol] + AMP [cytosol] + PPi [cytosol] | several | - | ACSL1 | -
HMR_0389No5: (No5) | 0.0095785 prot_Q9ULC5 [extracellular] + pmet_HMR_0389 [cytosol] => 10,13,16,19-docosatetraenoyl-CoA [cytosol] + AMP [cytosol] + PPi [cytosol] | several | - | ACSL5 | -
arm_HMR_0393: (arm) | 12,15,18,21-tetracosatetraenoic acid + ATP + CoA => pmet_HMR_0393 | cytosol | - | ACSL4 or ACSL3 or SLC27A2 or ACSL1 or ACSL5 | -
HMR_0393No1: (No1) | 0.0095785 prot_O60488 [extracellular] + pmet_HMR_0393 [cytosol] => 12,15,18,21-tetracosatetraenoyl-CoA [cytosol] + AMP [cytosol] + PPi [cytosol] | several | - | ACSL4 | -
arm_HMR_0393_REV: (reversible) (arm) | 12,15,18,21-tetracosatetraenoyl-CoA + AMP + PPi => pmet_HMR_0393_REV | cytosol | - | ACSL4 or ACSL3 or SLC27A2 or ACSL1 or ACSL5 | -
HMR_0393_REVNo1: (reversible) (No1) | 0.00023148 prot_O60488 [extracellular] + pmet_HMR_0393_REV [cytosol] => 12,15,18,21-tetracosatetraenoic acid [cytosol] + ATP [cytosol] + CoA [cytosol] | several | - | ACSL4 | -
HMR_0393_REVNo2: (reversible) (No2) | 0.00023148 prot_O95573 [extracellular] + pmet_HMR_0393_REV [cytosol] => 12,15,18,21-tetracosatetraenoic acid [cytosol] + ATP [cytosol] + CoA [cytosol] | several | - | ACSL3 | -
HMR_0393_REVNo3: (reversible) (No3) | 0.00023148 prot_O14975 [extracellular] + pmet_HMR_0393_REV [cytosol] => 12,15,18,21-tetracosatetraenoic acid [cytosol] + ATP [cytosol] + CoA [cytosol] | several | - | SLC27A2 | -
HMR_0393_REVNo4: (reversible) (No4) | 0.00023148 prot_P33121 [extracellular] + pmet_HMR_0393_REV [cytosol] => 12,15,18,21-tetracosatetraenoic acid [cytosol] + ATP [cytosol] + CoA [cytosol] | several | - | ACSL1 | -
HMR_0393_REVNo5: (reversible) (No5) | 0.00023148 prot_Q9ULC5 [extracellular] + pmet_HMR_0393_REV [cytosol] => 12,15,18,21-tetracosatetraenoic acid [cytosol] + ATP [cytosol] + CoA [cytosol] | several | - | ACSL5 | -
HMR_0393No2: (No2) | 0.0095785 prot_O95573 [extracellular] + pmet_HMR_0393 [cytosol] => 12,15,18,21-tetracosatetraenoyl-CoA [cytosol] + AMP [cytosol] + PPi [cytosol] | several | - | ACSL3 | -
HMR_0393No3: (No3) | 0.0095785 prot_O14975 [extracellular] + pmet_HMR_0393 [cytosol] => 12,15,18,21-tetracosatetraenoyl-CoA [cytosol] + AMP [cytosol] + PPi [cytosol] | several | - | SLC27A2 | -
HMR_0393No4: (No4) | 0.0095785 prot_P33121 [extracellular] + pmet_HMR_0393 [cytosol] => 12,15,18,21-tetracosatetraenoyl-CoA [cytosol] + AMP [cytosol] + PPi [cytosol] | several | - | ACSL1 | -
HMR_0393No5: (No5) | 0.0095785 prot_Q9ULC5 [extracellular] + pmet_HMR_0393 [cytosol] => 12,15,18,21-tetracosatetraenoyl-CoA [cytosol] + AMP [cytosol] + PPi [cytosol] | several | - | ACSL5 | -
arm_HMR_0397: (arm) | AMP + linoleoyl-CoA + PPi => pmet_HMR_0397 | cytosol | - | ACSL4 or ACSL3 or SLC27A2 or ACSL1 or ACSL5 | -
HMR_0397No1: (No1) | 0.00023148 prot_O60488 [extracellular] + pmet_HMR_0397 [cytosol] => ATP [cytosol] + CoA [cytosol] + linoleate [cytosol] | several | - | ACSL4 | -
arm_HMR_0397_REV: (reversible) (arm) | ATP + CoA + linoleate => pmet_HMR_0397_REV | cytosol | - | ACSL4 or ACSL3 or SLC27A2 or ACSL1 or ACSL5 | -
HMR_0397_REVNo1: (reversible) (No1) | 0.0095785 prot_O60488 [extracellular] + pmet_HMR_0397_REV [cytosol] => AMP [cytosol] + linoleoyl-CoA [cytosol] + PPi [cytosol] | several | - | ACSL4 | -
HMR_0397_REVNo2: (reversible) (No2) | 0.0095785 prot_O95573 [extracellular] + pmet_HMR_0397_REV [cytosol] => AMP [cytosol] + linoleoyl-CoA [cytosol] + PPi [cytosol] | several | - | ACSL3 | -
HMR_0397_REVNo3: (reversible) (No3) | 0.0095785 prot_O14975 [extracellular] + pmet_HMR_0397_REV [cytosol] => AMP [cytosol] + linoleoyl-CoA [cytosol] + PPi [cytosol] | several | - | SLC27A2 | -
HMR_0397_REVNo4: (reversible) (No4) | 0.0095785 prot_P33121 [extracellular] + pmet_HMR_0397_REV [cytosol] => AMP [cytosol] + linoleoyl-CoA [cytosol] + PPi [cytosol] | several | - | ACSL1 | -
HMR_0397_REVNo5: (reversible) (No5) | 0.0095785 prot_Q9ULC5 [extracellular] + pmet_HMR_0397_REV [cytosol] => AMP [cytosol] + linoleoyl-CoA [cytosol] + PPi [cytosol] | several | - | ACSL5 | -
HMR_0397No2: (No2) | 0.00023148 prot_O95573 [extracellular] + pmet_HMR_0397 [cytosol] => ATP [cytosol] + CoA [cytosol] + linoleate [cytosol] | several | - | ACSL3 | -
HMR_0397No3: (No3) | 0.00023148 prot_O14975 [extracellular] + pmet_HMR_0397 [cytosol] => ATP [cytosol] + CoA [cytosol] + linoleate [cytosol] | several | - | SLC27A2 | -
HMR_0397No4: (No4) | 0.00023148 prot_P33121 [extracellular] + pmet_HMR_0397 [cytosol] => ATP [cytosol] + CoA [cytosol] + linoleate [cytosol] | several | - | ACSL1 | -
HMR_0397No5: (No5) | 0.00023148 prot_Q9ULC5 [extracellular] + pmet_HMR_0397 [cytosol] => ATP [cytosol] + CoA [cytosol] + linoleate [cytosol] | several | - | ACSL5 | -
arm_HMR_0401: (arm) | AMP + gamma-linolenoyl-CoA + PPi => pmet_HMR_0401 | cytosol | - | ACSL4 or ACSL3 or SLC27A2 or ACSL1 or ACSL5 | -
HMR_0401No1: (No1) | 0.00023148 prot_O60488 [extracellular] + pmet_HMR_0401 [cytosol] => ATP [cytosol] + CoA [cytosol] + gamma-linolenate [cytosol] | several | - | ACSL4 | -
arm_HMR_0401_REV: (reversible) (arm) | ATP + CoA + gamma-linolenate => pmet_HMR_0401_REV | cytosol | - | ACSL4 or ACSL3 or SLC27A2 or ACSL1 or ACSL5 | -
HMR_0401_REVNo1: (reversible) (No1) | 0.0095785 prot_O60488 [extracellular] + pmet_HMR_0401_REV [cytosol] => AMP [cytosol] + gamma-linolenoyl-CoA [cytosol] + PPi [cytosol] | several | - | ACSL4 | -
HMR_0401_REVNo2: (reversible) (No2) | 0.0095785 prot_O95573 [extracellular] + pmet_HMR_0401_REV [cytosol] => AMP [cytosol] + gamma-linolenoyl-CoA [cytosol] + PPi [cytosol] | several | - | ACSL3 | -
HMR_0401_REVNo3: (reversible) (No3) | 0.0095785 prot_O14975 [extracellular] + pmet_HMR_0401_REV [cytosol] => AMP [cytosol] + gamma-linolenoyl-CoA [cytosol] + PPi [cytosol] | several | - | SLC27A2 | -
HMR_0401_REVNo4: (reversible) (No4) | 0.0095785 prot_P33121 [extracellular] + pmet_HMR_0401_REV [cytosol] => AMP [cytosol] + gamma-linolenoyl-CoA [cytosol] + PPi [cytosol] | several | - | ACSL1 | -
HMR_0401_REVNo5: (reversible) (No5) | 0.0095785 prot_Q9ULC5 [extracellular] + pmet_HMR_0401_REV [cytosol] => AMP [cytosol] + gamma-linolenoyl-CoA [cytosol] + PPi [cytosol] | several | - | ACSL5 | -
HMR_0401No2: (No2) | 0.00023148 prot_O95573 [extracellular] + pmet_HMR_0401 [cytosol] => ATP [cytosol] + CoA [cytosol] + gamma-linolenate [cytosol] | several | - | ACSL3 | -
HMR_0401No3: (No3) | 0.00023148 prot_O14975 [extracellular] + pmet_HMR_0401 [cytosol] => ATP [cytosol] + CoA [cytosol] + gamma-linolenate [cytosol] | several | - | SLC27A2 | -
HMR_0401No4: (No4) | 0.00023148 prot_P33121 [extracellular] + pmet_HMR_0401 [cytosol] => ATP [cytosol] + CoA [cytosol] + gamma-linolenate [cytosol] | several | - | ACSL1 | -
HMR_0401No5: (No5) | 0.00023148 prot_Q9ULC5 [extracellular] + pmet_HMR_0401 [cytosol] => ATP [cytosol] + CoA [cytosol] + gamma-linolenate [cytosol] | several | - | ACSL5 | -
arm_HMR_0405: (arm) | AMP + dihomo-gamma-linolenoyl-CoA + PPi => pmet_HMR_0405 | cytosol | - | ACSL4 or ACSL3 or SLC27A2 or ACSL1 or ACSL5 | -
HMR_0405No1: (No1) | 0.00023148 prot_O60488 [extracellular] + pmet_HMR_0405 [cytosol] => ATP [cytosol] + CoA [cytosol] + dihomo-gamma-linolenate [cytosol] | several | - | ACSL4 | -
arm_HMR_0405_REV: (reversible) (arm) | ATP + CoA + dihomo-gamma-linolenate => pmet_HMR_0405_REV | cytosol | - | ACSL4 or ACSL3 or SLC27A2 or ACSL1 or ACSL5 | -
HMR_0405_REVNo1: (reversible) (No1) | 0.0095785 prot_O60488 [extracellular] + pmet_HMR_0405_REV [cytosol] => AMP [cytosol] + dihomo-gamma-linolenoyl-CoA [cytosol] + PPi [cytosol] | several | - | ACSL4 | -
HMR_0405_REVNo2: (reversible) (No2) | 0.0095785 prot_O95573 [extracellular] + pmet_HMR_0405_REV [cytosol] => AMP [cytosol] + dihomo-gamma-linolenoyl-CoA [cytosol] + PPi [cytosol] | several | - | ACSL3 | -
HMR_0405_REVNo3: (reversible) (No3) | 0.0095785 prot_O14975 [extracellular] + pmet_HMR_0405_REV [cytosol] => AMP [cytosol] + dihomo-gamma-linolenoyl-CoA [cytosol] + PPi [cytosol] | several | - | SLC27A2 | -
HMR_0405_REVNo4: (reversible) (No4) | 0.0095785 prot_P33121 [extracellular] + pmet_HMR_0405_REV [cytosol] => AMP [cytosol] + dihomo-gamma-linolenoyl-CoA [cytosol] + PPi [cytosol] | several | - | ACSL1 | -
HMR_0405_REVNo5: (reversible) (No5) | 0.0095785 prot_Q9ULC5 [extracellular] + pmet_HMR_0405_REV [cytosol] => AMP [cytosol] + dihomo-gamma-linolenoyl-CoA [cytosol] + PPi [cytosol] | several | - | ACSL5 | -
HMR_0405No2: (No2) | 0.00023148 prot_O95573 [extracellular] + pmet_HMR_0405 [cytosol] => ATP [cytosol] + CoA [cytosol] + dihomo-gamma-linolenate [cytosol] | several | - | ACSL3 | -
HMR_0405No3: (No3) | 0.00023148 prot_O14975 [extracellular] + pmet_HMR_0405 [cytosol] => ATP [cytosol] + CoA [cytosol] + dihomo-gamma-linolenate [cytosol] | several | - | SLC27A2 | -
HMR_0405No4: (No4) | 0.00023148 prot_P33121 [extracellular] + pmet_HMR_0405 [cytosol] => ATP [cytosol] + CoA [cytosol] + dihomo-gamma-linolenate [cytosol] | several | - | ACSL1 | -
HMR_0405No5: (No5) | 0.00023148 prot_Q9ULC5 [extracellular] + pmet_HMR_0405 [cytosol] => ATP [cytosol] + CoA [cytosol] + dihomo-gamma-linolenate [cytosol] | several | - | ACSL5 | -
arm_HMR_0409: (arm) | AMP + arachidonyl-CoA + PPi => pmet_HMR_0409 | cytosol | - | ACSL4 or ACSL3 or SLC27A2 or ACSL1 or ACSL5 | -
HMR_0409No1: (No1) | 0.00023148 prot_O60488 [extracellular] + pmet_HMR_0409 [cytosol] => arachidonate [cytosol] + ATP [cytosol] + CoA [cytosol] | several | - | ACSL4 | -
arm_HMR_0409_REV: (reversible) (arm) | arachidonate + ATP + CoA => pmet_HMR_0409_REV | cytosol | - | ACSL4 or ACSL3 or SLC27A2 or ACSL1 or ACSL5 | -
HMR_0409_REVNo1: (reversible) (No1) | 0.0095785 prot_O60488 [extracellular] + pmet_HMR_0409_REV [cytosol] => AMP [cytosol] + arachidonyl-CoA [cytosol] + PPi [cytosol] | several | - | ACSL4 | -
HMR_0409_REVNo2: (reversible) (No2) | 0.0095785 prot_O95573 [extracellular] + pmet_HMR_0409_REV [cytosol] => AMP [cytosol] + arachidonyl-CoA [cytosol] + PPi [cytosol] | several | - | ACSL3 | -
HMR_0409_REVNo3: (reversible) (No3) | 0.0095785 prot_O14975 [extracellular] + pmet_HMR_0409_REV [cytosol] => AMP [cytosol] + arachidonyl-CoA [cytosol] + PPi [cytosol] | several | - | SLC27A2 | -
HMR_0409_REVNo4: (reversible) (No4) | 0.0095785 prot_P33121 [extracellular] + pmet_HMR_0409_REV [cytosol] => AMP [cytosol] + arachidonyl-CoA [cytosol] + PPi [cytosol] | several | - | ACSL1 | -
HMR_0409_REVNo5: (reversible) (No5) | 0.0095785 prot_Q9ULC5 [extracellular] + pmet_HMR_0409_REV [cytosol] => AMP [cytosol] + arachidonyl-CoA [cytosol] + PPi [cytosol] | several | - | ACSL5 | -
HMR_0409No2: (No2) | 0.00023148 prot_O95573 [extracellular] + pmet_HMR_0409 [cytosol] => arachidonate [cytosol] + ATP [cytosol] + CoA [cytosol] | several | - | ACSL3 | -
HMR_0409No3: (No3) | 0.00023148 prot_O14975 [extracellular] + pmet_HMR_0409 [cytosol] => arachidonate [cytosol] + ATP [cytosol] + CoA [cytosol] | several | - | SLC27A2 | -
HMR_0409No4: (No4) | 0.00023148 prot_P33121 [extracellular] + pmet_HMR_0409 [cytosol] => arachidonate [cytosol] + ATP [cytosol] + CoA [cytosol] | several | - | ACSL1 | -
HMR_0409No5: (No5) | 0.00023148 prot_Q9ULC5 [extracellular] + pmet_HMR_0409 [cytosol] => arachidonate [cytosol] + ATP [cytosol] + CoA [cytosol] | several | - | ACSL5 | -
arm_HMR_0413: (arm) | (7Z,10Z,13Z,16Z)-docosatetraenoyl-CoA + AMP + PPi => pmet_HMR_0413 | cytosol | - | ACSL4 or ACSL3 or SLC27A2 or ACSL1 or ACSL5 | -
HMR_0413No1: (No1) | 0.00023148 prot_O60488 [extracellular] + pmet_HMR_0413 [cytosol] => adrenic acid [cytosol] + ATP [cytosol] + CoA [cytosol] | several | - | ACSL4 | -
arm_HMR_0413_REV: (reversible) (arm) | adrenic acid + ATP + CoA => pmet_HMR_0413_REV | cytosol | - | ACSL4 or ACSL3 or SLC27A2 or ACSL1 or ACSL5 | -
HMR_0413_REVNo1: (reversible) (No1) | 0.0095785 prot_O60488 [extracellular] + pmet_HMR_0413_REV [cytosol] => (7Z,10Z,13Z,16Z)-docosatetraenoyl-CoA [cytosol] + AMP [cytosol] + PPi [cytosol] | several | - | ACSL4 | -
HMR_0413_REVNo2: (reversible) (No2) | 0.0095785 prot_O95573 [extracellular] + pmet_HMR_0413_REV [cytosol] => (7Z,10Z,13Z,16Z)-docosatetraenoyl-CoA [cytosol] + AMP [cytosol] + PPi [cytosol] | several | - | ACSL3 | -
HMR_0413_REVNo3: (reversible) (No3) | 0.0095785 prot_O14975 [extracellular] + pmet_HMR_0413_REV [cytosol] => (7Z,10Z,13Z,16Z)-docosatetraenoyl-CoA [cytosol] + AMP [cytosol] + PPi [cytosol] | several | - | SLC27A2 | -
HMR_0413_REVNo4: (reversible) (No4) | 0.0095785 prot_P33121 [extracellular] + pmet_HMR_0413_REV [cytosol] => (7Z,10Z,13Z,16Z)-docosatetraenoyl-CoA [cytosol] + AMP [cytosol] + PPi [cytosol] | several | - | ACSL1 | -
HMR_0413_REVNo5: (reversible) (No5) | 0.0095785 prot_Q9ULC5 [extracellular] + pmet_HMR_0413_REV [cytosol] => (7Z,10Z,13Z,16Z)-docosatetraenoyl-CoA [cytosol] + AMP [cytosol] + PPi [cytosol] | several | - | ACSL5 | -
HMR_0413No2: (No2) | 0.00023148 prot_O95573 [extracellular] + pmet_HMR_0413 [cytosol] => adrenic acid [cytosol] + ATP [cytosol] + CoA [cytosol] | several | - | ACSL3 | -
HMR_0413No3: (No3) | 0.00023148 prot_O14975 [extracellular] + pmet_HMR_0413 [cytosol] => adrenic acid [cytosol] + ATP [cytosol] + CoA [cytosol] | several | - | SLC27A2 | -
HMR_0413No4: (No4) | 0.00023148 prot_P33121 [extracellular] + pmet_HMR_0413 [cytosol] => adrenic acid [cytosol] + ATP [cytosol] + CoA [cytosol] | several | - | ACSL1 | -
HMR_0413No5: (No5) | 0.00023148 prot_Q9ULC5 [extracellular] + pmet_HMR_0413 [cytosol] => adrenic acid [cytosol] + ATP [cytosol] + CoA [cytosol] | several | - | ACSL5 | -
arm_HMR_0417: (arm) | (9Z,12Z,15Z,18Z)-TTA + ATP + CoA => pmet_HMR_0417 | cytosol | - | ACSL4 or ACSL3 or SLC27A2 or ACSL1 or ACSL5 | -
HMR_0417No1: (No1) | 0.0095785 prot_O60488 [extracellular] + pmet_HMR_0417 [cytosol] => (9Z,12Z,15Z,18Z)-tetracosatetraenoyl-CoA [cytosol] + AMP [cytosol] + PPi [cytosol] | several | - | ACSL4 | -
arm_HMR_0417_REV: (reversible) (arm) | (9Z,12Z,15Z,18Z)-tetracosatetraenoyl-CoA + AMP + PPi => pmet_HMR_0417_REV | cytosol | - | ACSL4 or ACSL3 or SLC27A2 or ACSL1 or ACSL5 | -
HMR_0417_REVNo1: (reversible) (No1) | 0.00023148 prot_O60488 [extracellular] + pmet_HMR_0417_REV [cytosol] => (9Z,12Z,15Z,18Z)-TTA [cytosol] + ATP [cytosol] + CoA [cytosol] | several | - | ACSL4 | -
HMR_0417_REVNo2: (reversible) (No2) | 0.00023148 prot_O95573 [extracellular] + pmet_HMR_0417_REV [cytosol] => (9Z,12Z,15Z,18Z)-TTA [cytosol] + ATP [cytosol] + CoA [cytosol] | several | - | ACSL3 | -
HMR_0417_REVNo3: (reversible) (No3) | 0.00023148 prot_O14975 [extracellular] + pmet_HMR_0417_REV [cytosol] => (9Z,12Z,15Z,18Z)-TTA [cytosol] + ATP [cytosol] + CoA [cytosol] | several | - | SLC27A2 | -
HMR_0417_REVNo4: (reversible) (No4) | 0.00023148 prot_P33121 [extracellular] + pmet_HMR_0417_REV [cytosol] => (9Z,12Z,15Z,18Z)-TTA [cytosol] + ATP [cytosol] + CoA [cytosol] | several | - | ACSL1 | -
HMR_0417_REVNo5: (reversible) (No5) | 0.00023148 prot_Q9ULC5 [extracellular] + pmet_HMR_0417_REV [cytosol] => (9Z,12Z,15Z,18Z)-TTA [cytosol] + ATP [cytosol] + CoA [cytosol] | several | - | ACSL5 | -
HMR_0417No2: (No2) | 0.0095785 prot_O95573 [extracellular] + pmet_HMR_0417 [cytosol] => (9Z,12Z,15Z,18Z)-tetracosatetraenoyl-CoA [cytosol] + AMP [cytosol] + PPi [cytosol] | several | - | ACSL3 | -
HMR_0417No3: (No3) | 0.0095785 prot_O14975 [extracellular] + pmet_HMR_0417 [cytosol] => (9Z,12Z,15Z,18Z)-tetracosatetraenoyl-CoA [cytosol] + AMP [cytosol] + PPi [cytosol] | several | - | SLC27A2 | -
HMR_0417No4: (No4) | 0.0095785 prot_P33121 [extracellular] + pmet_HMR_0417 [cytosol] => (9Z,12Z,15Z,18Z)-tetracosatetraenoyl-CoA [cytosol] + AMP [cytosol] + PPi [cytosol] | several | - | ACSL1 | -
HMR_0417No5: (No5) | 0.0095785 prot_Q9ULC5 [extracellular] + pmet_HMR_0417 [cytosol] => (9Z,12Z,15Z,18Z)-tetracosatetraenoyl-CoA [cytosol] + AMP [cytosol] + PPi [cytosol] | several | - | ACSL5 | -
arm_HMR_0421: (arm) | (6Z,9Z,12Z,15Z,18Z)-TPA + ATP + CoA => pmet_HMR_0421 | cytosol | - | ACSL4 or ACSL3 or SLC27A2 or ACSL1 or ACSL5 | -
HMR_0421No1: (No1) | 0.0095785 prot_O60488 [extracellular] + pmet_HMR_0421 [cytosol] => (6Z,9Z,12Z,15Z,18Z)-tetracosapentaenoyl-CoA [cytosol] + AMP [cytosol] + PPi [cytosol] | several | - | ACSL4 | -
arm_HMR_0421_REV: (reversible) (arm) | (6Z,9Z,12Z,15Z,18Z)-tetracosapentaenoyl-CoA + AMP + PPi => pmet_HMR_0421_REV | cytosol | - | ACSL4 or ACSL3 or SLC27A2 or ACSL1 or ACSL5 | -
HMR_0421_REVNo1: (reversible) (No1) | 0.00023148 prot_O60488 [extracellular] + pmet_HMR_0421_REV [cytosol] => (6Z,9Z,12Z,15Z,18Z)-TPA [cytosol] + ATP [cytosol] + CoA [cytosol] | several | - | ACSL4 | -
HMR_0421_REVNo2: (reversible) (No2) | 0.00023148 prot_O95573 [extracellular] + pmet_HMR_0421_REV [cytosol] => (6Z,9Z,12Z,15Z,18Z)-TPA [cytosol] + ATP [cytosol] + CoA [cytosol] | several | - | ACSL3 | -
HMR_0421_REVNo3: (reversible) (No3) | 0.00023148 prot_O14975 [extracellular] + pmet_HMR_0421_REV [cytosol] => (6Z,9Z,12Z,15Z,18Z)-TPA [cytosol] + ATP [cytosol] + CoA [cytosol] | several | - | SLC27A2 | -
HMR_0421_REVNo4: (reversible) (No4) | 0.00023148 prot_P33121 [extracellular] + pmet_HMR_0421_REV [cytosol] => (6Z,9Z,12Z,15Z,18Z)-TPA [cytosol] + ATP [cytosol] + CoA [cytosol] | several | - | ACSL1 | -
HMR_0421_REVNo5: (reversible) (No5) | 0.00023148 prot_Q9ULC5 [extracellular] + pmet_HMR_0421_REV [cytosol] => (6Z,9Z,12Z,15Z,18Z)-TPA [cytosol] + ATP [cytosol] + CoA [cytosol] | several | - | ACSL5 | -
HMR_0421No2: (No2) | 0.0095785 prot_O95573 [extracellular] + pmet_HMR_0421 [cytosol] => (6Z,9Z,12Z,15Z,18Z)-tetracosapentaenoyl-CoA [cytosol] + AMP [cytosol] + PPi [cytosol] | several | - | ACSL3 | -
HMR_0421No3: (No3) | 0.0095785 prot_O14975 [extracellular] + pmet_HMR_0421 [cytosol] => (6Z,9Z,12Z,15Z,18Z)-tetracosapentaenoyl-CoA [cytosol] + AMP [cytosol] + PPi [cytosol] | several | - | SLC27A2 | -
HMR_0421No4: (No4) | 0.0095785 prot_P33121 [extracellular] + pmet_HMR_0421 [cytosol] => (6Z,9Z,12Z,15Z,18Z)-tetracosapentaenoyl-CoA [cytosol] + AMP [cytosol] + PPi [cytosol] | several | - | ACSL1 | -
HMR_0421No5: (No5) | 0.0095785 prot_Q9ULC5 [extracellular] + pmet_HMR_0421 [cytosol] => (6Z,9Z,12Z,15Z,18Z)-tetracosapentaenoyl-CoA [cytosol] + AMP [cytosol] + PPi [cytosol] | several | - | ACSL5 | -
arm_HMR_0425: (arm) | (4Z,7Z,10Z,13Z,16Z)-DPA + ATP + CoA => pmet_HMR_0425 | cytosol | - | ACSL4 or ACSL3 or SLC27A2 or ACSL1 or ACSL5 | -
HMR_0425No1: (No1) | 0.0095785 prot_O60488 [extracellular] + pmet_HMR_0425 [cytosol] => (4Z,7Z,10Z,13Z,16Z)-docosapentaenoyl-CoA [cytosol] + AMP [cytosol] + PPi [cytosol] | several | - | ACSL4 | -
arm_HMR_0425_REV: (reversible) (arm) | (4Z,7Z,10Z,13Z,16Z)-docosapentaenoyl-CoA + AMP + PPi => pmet_HMR_0425_REV | cytosol | - | ACSL4 or ACSL3 or SLC27A2 or ACSL1 or ACSL5 | -
HMR_0425_REVNo1: (reversible) (No1) | 0.00023148 prot_O60488 [extracellular] + pmet_HMR_0425_REV [cytosol] => (4Z,7Z,10Z,13Z,16Z)-DPA [cytosol] + ATP [cytosol] + CoA [cytosol] | several | - | ACSL4 | -
HMR_0425_REVNo2: (reversible) (No2) | 0.00023148 prot_O95573 [extracellular] + pmet_HMR_0425_REV [cytosol] => (4Z,7Z,10Z,13Z,16Z)-DPA [cytosol] + ATP [cytosol] + CoA [cytosol] | several | - | ACSL3 | -
HMR_0425_REVNo3: (reversible) (No3) | 0.00023148 prot_O14975 [extracellular] + pmet_HMR_0425_REV [cytosol] => (4Z,7Z,10Z,13Z,16Z)-DPA [cytosol] + ATP [cytosol] + CoA [cytosol] | several | - | SLC27A2 | -
HMR_0425_REVNo4: (reversible) (No4) | 0.00023148 prot_P33121 [extracellular] + pmet_HMR_0425_REV [cytosol] => (4Z,7Z,10Z,13Z,16Z)-DPA [cytosol] + ATP [cytosol] + CoA [cytosol] | several | - | ACSL1 | -
HMR_0425_REVNo5: (reversible) (No5) | 0.00023148 prot_Q9ULC5 [extracellular] + pmet_HMR_0425_REV [cytosol] => (4Z,7Z,10Z,13Z,16Z)-DPA [cytosol] + ATP [cytosol] + CoA [cytosol] | several | - | ACSL5 | -
HMR_0425No2: (No2) | 0.0095785 prot_O95573 [extracellular] + pmet_HMR_0425 [cytosol] => (4Z,7Z,10Z,13Z,16Z)-docosapentaenoyl-CoA [cytosol] + AMP [cytosol] + PPi [cytosol] | several | - | ACSL3 | -
HMR_0425No3: (No3) | 0.0095785 prot_O14975 [extracellular] + pmet_HMR_0425 [cytosol] => (4Z,7Z,10Z,13Z,16Z)-docosapentaenoyl-CoA [cytosol] + AMP [cytosol] + PPi [cytosol] | several | - | SLC27A2 | -
HMR_0425No4: (No4) | 0.0095785 prot_P33121 [extracellular] + pmet_HMR_0425 [cytosol] => (4Z,7Z,10Z,13Z,16Z)-docosapentaenoyl-CoA [cytosol] + AMP [cytosol] + PPi [cytosol] | several | - | ACSL1 | -
HMR_0425No5: (No5) | 0.0095785 prot_Q9ULC5 [extracellular] + pmet_HMR_0425 [cytosol] => (4Z,7Z,10Z,13Z,16Z)-docosapentaenoyl-CoA [cytosol] + AMP [cytosol] + PPi [cytosol] | several | - | ACSL5 | -
arm_HMR_0429: (arm) | (11Z,14Z)-eicosadienoic acid + ATP + CoA => pmet_HMR_0429 | cytosol | - | ACSL4 or ACSL3 or SLC27A2 or ACSL1 or ACSL5 | -
HMR_0429No1: (No1) | 0.0095785 prot_O60488 [extracellular] + pmet_HMR_0429 [cytosol] => (11Z,14Z)-eicosadienoyl-CoA [cytosol] + AMP [cytosol] + PPi [cytosol] | several | - | ACSL4 | -
arm_HMR_0429_REV: (reversible) (arm) | (11Z,14Z)-eicosadienoyl-CoA + AMP + PPi => pmet_HMR_0429_REV | cytosol | - | ACSL4 or ACSL3 or SLC27A2 or ACSL1 or ACSL5 | -
HMR_0429_REVNo1: (reversible) (No1) | 0.00023148 prot_O60488 [extracellular] + pmet_HMR_0429_REV [cytosol] => (11Z,14Z)-eicosadienoic acid [cytosol] + ATP [cytosol] + CoA [cytosol] | several | - | ACSL4 | -
HMR_0429_REVNo2: (reversible) (No2) | 0.00023148 prot_O95573 [extracellular] + pmet_HMR_0429_REV [cytosol] => (11Z,14Z)-eicosadienoic acid [cytosol] + ATP [cytosol] + CoA [cytosol] | several | - | ACSL3 | -
HMR_0429_REVNo3: (reversible) (No3) | 0.00023148 prot_O14975 [extracellular] + pmet_HMR_0429_REV [cytosol] => (11Z,14Z)-eicosadienoic acid [cytosol] + ATP [cytosol] + CoA [cytosol] | several | - | SLC27A2 | -
HMR_0429_REVNo4: (reversible) (No4) | 0.00023148 prot_P33121 [extracellular] + pmet_HMR_0429_REV [cytosol] => (11Z,14Z)-eicosadienoic acid [cytosol] + ATP [cytosol] + CoA [cytosol] | several | - | ACSL1 | -
HMR_0429_REVNo5: (reversible) (No5) | 0.00023148 prot_Q9ULC5 [extracellular] + pmet_HMR_0429_REV [cytosol] => (11Z,14Z)-eicosadienoic acid [cytosol] + ATP [cytosol] + CoA [cytosol] | several | - | ACSL5 | -
HMR_0429No2: (No2) | 0.0095785 prot_O95573 [extracellular] + pmet_HMR_0429 [cytosol] => (11Z,14Z)-eicosadienoyl-CoA [cytosol] + AMP [cytosol] + PPi [cytosol] | several | - | ACSL3 | -
HMR_0429No3: (No3) | 0.0095785 prot_O14975 [extracellular] + pmet_HMR_0429 [cytosol] => (11Z,14Z)-eicosadienoyl-CoA [cytosol] + AMP [cytosol] + PPi [cytosol] | several | - | SLC27A2 | -
HMR_0429No4: (No4) | 0.0095785 prot_P33121 [extracellular] + pmet_HMR_0429 [cytosol] => (11Z,14Z)-eicosadienoyl-CoA [cytosol] + AMP [cytosol] + PPi [cytosol] | several | - | ACSL1 | -
HMR_0429No5: (No5) | 0.0095785 prot_Q9ULC5 [extracellular] + pmet_HMR_0429 [cytosol] => (11Z,14Z)-eicosadienoyl-CoA [cytosol] + AMP [cytosol] + PPi [cytosol] | several | - | ACSL5 | -
arm_HMR_0433: (arm) | (13Z,16Z)-docosadienoic acid + ATP + CoA => pmet_HMR_0433 | cytosol | - | ACSL4 or ACSL3 or SLC27A2 or ACSL1 or ACSL5 | -
HMR_0433No1: (No1) | 0.0095785 prot_O60488 [extracellular] + pmet_HMR_0433 [cytosol] => (13Z,16Z)-docosadienoyl-CoA [cytosol] + AMP [cytosol] + PPi [cytosol] | several | - | ACSL4 | -
arm_HMR_0433_REV: (reversible) (arm) | (13Z,16Z)-docosadienoyl-CoA + AMP + PPi => pmet_HMR_0433_REV | cytosol | - | ACSL4 or ACSL3 or SLC27A2 or ACSL1 or ACSL5 | -
HMR_0433_REVNo1: (reversible) (No1) | 0.00023148 prot_O60488 [extracellular] + pmet_HMR_0433_REV [cytosol] => (13Z,16Z)-docosadienoic acid [cytosol] + ATP [cytosol] + CoA [cytosol] | several | - | ACSL4 | -
HMR_0433_REVNo2: (reversible) (No2) | 0.00023148 prot_O95573 [extracellular] + pmet_HMR_0433_REV [cytosol] => (13Z,16Z)-docosadienoic acid [cytosol] + ATP [cytosol] + CoA [cytosol] | several | - | ACSL3 | -
HMR_0433_REVNo3: (reversible) (No3) | 0.00023148 prot_O14975 [extracellular] + pmet_HMR_0433_REV [cytosol] => (13Z,16Z)-docosadienoic acid [cytosol] + ATP [cytosol] + CoA [cytosol] | several | - | SLC27A2 | -
HMR_0433_REVNo4: (reversible) (No4) | 0.00023148 prot_P33121 [extracellular] + pmet_HMR_0433_REV [cytosol] => (13Z,16Z)-docosadienoic acid [cytosol] + ATP [cytosol] + CoA [cytosol] | several | - | ACSL1 | -
HMR_0433_REVNo5: (reversible) (No5) | 0.00023148 prot_Q9ULC5 [extracellular] + pmet_HMR_0433_REV [cytosol] => (13Z,16Z)-docosadienoic acid [cytosol] + ATP [cytosol] + CoA [cytosol] | several | - | ACSL5 | -
HMR_0433No2: (No2) | 0.0095785 prot_O95573 [extracellular] + pmet_HMR_0433 [cytosol] => (13Z,16Z)-docosadienoyl-CoA [cytosol] + AMP [cytosol] + PPi [cytosol] | several | - | ACSL3 | -
HMR_0433No3: (No3) | 0.0095785 prot_O14975 [extracellular] + pmet_HMR_0433 [cytosol] => (13Z,16Z)-docosadienoyl-CoA [cytosol] + AMP [cytosol] + PPi [cytosol] | several | - | SLC27A2 | -
HMR_0433No4: (No4) | 0.0095785 prot_P33121 [extracellular] + pmet_HMR_0433 [cytosol] => (13Z,16Z)-docosadienoyl-CoA [cytosol] + AMP [cytosol] + PPi [cytosol] | several | - | ACSL1 | -
HMR_0433No5: (No5) | 0.0095785 prot_Q9ULC5 [extracellular] + pmet_HMR_0433 [cytosol] => (13Z,16Z)-docosadienoyl-CoA [cytosol] + AMP [cytosol] + PPi [cytosol] | several | - | ACSL5 | -
arm_HMR_0437: (arm) | 10,13,16-docosatrienoyl-CoA + AMP + PPi => pmet_HMR_0437 | cytosol | - | ACSL4 or ACSL3 or SLC27A2 or ACSL1 or ACSL5 | -
HMR_0437No1: (No1) | 0.00023148 prot_O60488 [extracellular] + pmet_HMR_0437 [cytosol] => 10,13,16-docosatriynoic acid [cytosol] + ATP [cytosol] + CoA [cytosol] | several | - | ACSL4 | -
arm_HMR_0437_REV: (reversible) (arm) | 10,13,16-docosatriynoic acid + ATP + CoA => pmet_HMR_0437_REV | cytosol | - | ACSL4 or ACSL3 or SLC27A2 or ACSL1 or ACSL5 | -
HMR_0437_REVNo1: (reversible) (No1) | 0.0095785 prot_O60488 [extracellular] + pmet_HMR_0437_REV [cytosol] => 10,13,16-docosatrienoyl-CoA [cytosol] + AMP [cytosol] + PPi [cytosol] | several | - | ACSL4 | -
HMR_0437_REVNo2: (reversible) (No2) | 0.0095785 prot_O95573 [extracellular] + pmet_HMR_0437_REV [cytosol] => 10,13,16-docosatrienoyl-CoA [cytosol] + AMP [cytosol] + PPi [cytosol] | several | - | ACSL3 | -
HMR_0437_REVNo3: (reversible) (No3) | 0.0095785 prot_O14975 [extracellular] + pmet_HMR_0437_REV [cytosol] => 10,13,16-docosatrienoyl-CoA [cytosol] + AMP [cytosol] + PPi [cytosol] | several | - | SLC27A2 | -
HMR_0437_REVNo4: (reversible) (No4) | 0.0095785 prot_P33121 [extracellular] + pmet_HMR_0437_REV [cytosol] => 10,13,16-docosatrienoyl-CoA [cytosol] + AMP [cytosol] + PPi [cytosol] | several | - | ACSL1 | -
HMR_0437_REVNo5: (reversible) (No5) | 0.0095785 prot_Q9ULC5 [extracellular] + pmet_HMR_0437_REV [cytosol] => 10,13,16-docosatrienoyl-CoA [cytosol] + AMP [cytosol] + PPi [cytosol] | several | - | ACSL5 | -
HMR_0437No2: (No2) | 0.00023148 prot_O95573 [extracellular] + pmet_HMR_0437 [cytosol] => 10,13,16-docosatriynoic acid [cytosol] + ATP [cytosol] + CoA [cytosol] | several | - | ACSL3 | -
HMR_0437No3: (No3) | 0.00023148 prot_O14975 [extracellular] + pmet_HMR_0437 [cytosol] => 10,13,16-docosatriynoic acid [cytosol] + ATP [cytosol] + CoA [cytosol] | several | - | SLC27A2 | -
HMR_0437No4: (No4) | 0.00023148 prot_P33121 [extracellular] + pmet_HMR_0437 [cytosol] => 10,13,16-docosatriynoic acid [cytosol] + ATP [cytosol] + CoA [cytosol] | several | - | ACSL1 | -
HMR_0437No5: (No5) | 0.00023148 prot_Q9ULC5 [extracellular] + pmet_HMR_0437 [cytosol] => 10,13,16-docosatriynoic acid [cytosol] + ATP [cytosol] + CoA [cytosol] | several | - | ACSL5 | -